Inositol phosphate metabolism in Klebsiella pneumoniae UHKPC45
Subsystem of AGORA2 Klebsiella pneumoniae UHKPC45, a genome-scale metabolic model of Klebsiella pneumoniae UHKPC45, version 2.01. It holds 17 reactions and 22 genes.
Reactions are grouped by the subsystem they have in other AGORA2 strains.

reaction | equation | compartment | EC | gene rule | PMID
1-Phosphatidyl-1D-Myo-Inositol-3, 4-Bisphosphate 4-Phosphohydrolase | H2O + 1-phosphatidyl-1D-myo-inositol 3,4-bisphosphate(5-) → 1-phosphatidyl-1D-myo-inositol 3-phosphate(3-) + phosphate | cytoplasm | 3.1.3.66 | Y972_RS10080 | -
Phosphatidylinositol-3, 4, 5-Trisphosphate 3-Phosphatase | H2O + 1-phosphatidyl-1D-myo-inositol 3,4-bisphosphate(5-) → 1-phosphatidyl-1D-myo-inositol 4-phosphate(3-) + phosphate | cytoplasm | 3.1.3.67 | WP_004140335.1 | -
ATP:1-phosphatidyl-1D-myo-inositol-4-phosphate 5-phosphotransferase | ATP + 1-phosphatidyl-1D-myo-inositol 4-phosphate(3-) ⇌ ADP + H+ + phosphatidylinositol 4,5-bisphosphate | cytoplasm | - | WP_002920267.1 | -
Inositol-1, 3-Bisphosphate 3-Phosphatase | H2O + 1D-myo-Inositol 1,3-bisphosphate → 1D-myo-inositol 1-phosphate(2-) + phosphate | cytoplasm | 3.1.3.64 | WP_004140335.1 | -
Myo-Inositol 1-Phosphatase | H2O + 1D-myo-inositol 1-phosphate(2-) → myo-inositol + phosphate | cytoplasm | 3.1.3.25 | Y972_RS05785 or Y972_RS18750 or Y972_RS10835 | -
inositol 2 dehydrogenase | myo-inositol + NAD+ → 2-Inosose + H+ + NADH | cytoplasm | 1.1.1.18 | Y972_RS06430 or Y972_RS06440 or WP_004152192.1 | -
2-Inosose dehydratase | 2-Inosose → D-2,3-Diketo 4-deoxy-epi-inositol + H2O | cytoplasm | 4.2.1.44 | Y972_RS09740 or Y972_RS24100 or Y972_RS06445 | -
D-2,3-Diketo 4-deoxy-epi-inositol dehydratase | D-2,3-Diketo 4-deoxy-epi-inositol + H2O → 2-deoxy-5-keto-D-gluconic acid + H+ | cytoplasm | 3.7.1 | Y972_RS09750 | -
5-deoxy-glucuronate isomerase (EC 5.3.1.-) | 5-Deoxy glucuronic acid ⇌ 2-deoxy-5-keto-D-gluconic acid | cytoplasm | 5.3.1.30 | WP_002886959.1 or Y972_RS09770 | -
2-Deoxy-5-Keto-D-gluconate kinase | ATP + 2-deoxy-5-keto-D-gluconic acid → ADP + 6-phosphonato-5-dehydro-2-deoxy-D-gluconate(3-) + H+ | cytoplasm | 2.7.1.92 | (Y972_RS09770 or WP_002886959.1) and unknown gene | -
2-Deoxy-5-keto-D-gluconate 6-phosphate aldolase | 6-phosphonato-5-dehydro-2-deoxy-D-gluconate(3-) → Dihydroxyacetone phosphate + 3-oxopropanoate | cytoplasm | 4.1.2.29 | - | -
D-2,3-Dikety 4-deoxy-epi-inisitol dehydratase | D-2,3-Diketo 4-deoxy-epi-inositol + H2O → 5-Deoxy glucuronic acid + H+ | cytoplasm | 3.7.1.22 | Y972_RS09750 or Y972_RS17125 | -
Inositol-1, 4, 5-Trisphosphate 3-Kinase | ATP + 1D-myo-inositol 1,4,5-trisphosphate(6-) → ADP + H+ + 1D-myo-inositol 1,3,4,5-tetrakisphosphate(8-) | cytoplasm | - | Y972_RS04125 or WP_002898174.1 | -
Inositol-3, 4-Bisphosphate 4-Phosphatase | H2O + 1D-myo-Inositol 3,4-bisphosphate → 1D-myo-inositol 3-phosphate(2-) + phosphate | cytoplasm | 3.1.3.66 | Y972_RS10080 | -
Myo-Inositol 3-Phosphatase | H2O + 1D-myo-inositol 3-phosphate(2-) → myo-inositol + phosphate | cytoplasm | 3.1.3.25 | Y972_RS10835 or Y972_RS18750 or Y972_RS05785 | -
Myo-Inositol 4-Phosphatase | H2O + 1D-myo-inositol 4-phosphate(2-) → myo-inositol + phosphate | cytoplasm | 3.1.3.25 | Y972_RS05785 or Y972_RS10835 or Y972_RS18750 | -
myo-Inositol-hexakisphosphate 6-phosphohydrolase | H2O + myo-inositol hexakisphosphate(12-) ⇌ myo-inositol 1,3,4,5,6-pentakisphosphate(10-) + phosphate | cytoplasm | - | Y972_RS00790 or Y972_RS07480 or Y972_RS08950 or WP_002887797.1 | -